iCY1106 (Fxe/biomodels): Amino Acid Metabolism:Phenylalanine metabolism
Organism: an organism or community that the file does not name
5 reactions and 11 genes.

1. phenylalanine 4-monooxygenase (MAL0416), EC 1.14.16.1
   oxygen + 5,6,7,8-tetrahydrobiopterin + l-phenylalanine → H2O + l-tyrosine + 6,7-Dihydrobiopterin  (cytoplasm)
   Genes: (MA-112-263) or (MA-320-72)

2. phenylalanine degradation (MAL0417), EC 1.2.1.5
   H2O + nad+ + phenylacetaldehyde ⇌ 2 H+ + NADH + Phenylacetic acid  (cytoplasm)
   Genes: MA-320-50

3. L-aspartate:2-oxoglutarate aminotransferase (MAL0418), EC 2.6.1.1, 2.6.1.5, 2.6.1.9, 2.6.1.57
   2-oxoglutarate + l-phenylalanine ⇌ l-glutamate + phenylpyruvate  (cytoplasm)
   Genes: (MA-189-169) or (MA-112-65) or (MA-189-361) or (MA-270-196) or (MA-73-575)

4. Phenylpyruvate:oxygen oxidoreductase (hydroxylating,decarboxylating);4-hydroxyphenylpyruvate dioxygenase (MAL0420), EC 1.13.11.27
   oxygen + phenylpyruvate → CO2 + 2-hydroxyphenylacetate  (cytoplasm)
   Genes: MA-184-552

5. L-aspartate:2-oxoglutarate aminotransferase (MAL0419), EC 2.6.1.1
   2-oxoglutarate + l-phenylalanine ⇌ l-glutamate + phenylpyruvate  (mitochondrion)
   Genes: (MA-334-14) or (MA-162-320)